One subsystem of Path2Models BMID000000140411, a genome-scale metabolic model of Treponema azotonutricium (strain ATCC BAA-888 / DSM 13862 / ZAS-9): 2 reactions and 2 genes.
The model assigns no subsystems; reactions are grouped by the KEGG pathway of their KEGG reaction, so a group may be only a fragment of its pathway. Arrows are two-way because the pipeline did not curate directions.

1. Benzaldehyde:NAD+ oxidoreductase, EC 1.17.1.4, 1.2.1.21, 1.2.1.24, 1.2.1.28, 1.2.1.29, 1.2.1.3, 1.2.1.36, 1.2.1.39, 1.2.1.5, 1.2.1.64, 1.5.1.12
   H2O + benzaldehyde + NAD(+) <=> 2 H(+) + NADH(2-) + benzoate  (intracellular)
   Genes: MetaCyc_GHPL_3374_MONOMER

2. Aromatic alcohol:NAD+ oxidoreductase, EC 1.1.1.1, 1.1.1.245, 1.1.1.90
   H(+) + NADH(2-) + benzaldehyde <=> benzyl alcohol + NAD(+)  (intracellular)
   Genes: MetaCyc_GHPL_1230_MONOMER

Subsystem: Toluene degradation